Polaromonas sp. JS666 (ModelSEED/ProjectNotebooks): Naphthalene degradation
Organism: Polaromonas sp. JS666
3 reactions and 1 gene.
The model file names no subsystems; reactions are grouped by the subsystem or pathway that their identifiers have in BiGG, VMH, KEGG or MetaCyc, so a group may be only a fragment of its pathway.

1. salicylate,NADH:oxygen oxidoreductase (rxn04748), EC 1.14.13.1
   O2 + 2 H+ + m-Cresotic acid + NADH -> NAD + CO2 + H2O + 4-Methylcatechol  (cytosol)
   Genes: peg_3878

2. salicylate,NADH:oxygen oxidoreductase (rxn04745), EC 1.14.13.1
   O2 + 2 H+ + NADH + 4-Hydroxymethylsalicylate -> NAD + CO2 + H2O + 4-Hydroxymethylcatechol  (cytosol)
   Genes: peg_3878

3. salicylate,NADH:oxygen oxidoreductase (rxn04724), EC 1.14.13.1
   O2 + 2 H+ + 3-Methylsalicylate + NADH -> NAD + CO2 + H2O + 3-Methylcatechol  (cytosol)
   Genes: peg_3878